Nucleotide metabolism - Mesorhizobium sp. 131-2-1
KEGG pathway mesx01232
Organism: Mesorhizobium sp. 131-2-1
Projected from a reference pathway through KEGG orthologs, so not all of it need apply to this organism.
Only part of this genome's gene assignments is listed here.
Class: Pathway map

Reactions:
* dUTP => dUMP. dUTP + H2O <=> dUMP + Diphosphate (R02100, EC 3.6.1.23). Catalysed by dUTP diphosphatase: dut (MesoLj131a_01630).
* dTMP => dTDP. ATP + dTMP <=> ADP + dTDP (R02094, EC 2.7.4.9). Catalysed by dTMP kinase: tmk (MesoLj131a_35650).
* IMP => Inosine. IMP + H2O <=> Inosine + Orthophosphate (R01126, EC 3.1.3.5). Catalysed by 5'/3'-nucleotidase: surE (MesoLj131a_30780).
* AMP => Adenosine. AMP + H2O <=> Adenosine + Orthophosphate (R00183, EC 3.1.3.5). Catalysed by 5'/3'-nucleotidase: surE.
* IMP => N6-(1,2-Dicarboxyethyl)-AMP. GTP + IMP + L-Aspartate <=> GDP + Orthophosphate + N6-(1,2-Dicarboxyethyl)-AMP (R01135, EC 6.3.4.4). Catalysed by adenylosuccinate synthase: purA (MesoLj131a_12470).
* UTP => CTP. ATP + UTP + Ammonia <=> ADP + Orthophosphate + CTP (R00571, EC 6.3.4.2). Catalysed by CTP synthase: pyrG (MesoLj131a_34190).
* UTP => CTP. ATP + UTP + L-Glutamine + H2O <=> ADP + Orthophosphate + CTP + L-Glutamate (R00573, EC 6.3.4.2). Catalysed by CTP synthase: pyrG.
* GMP => Guanosine. GMP + H2O <=> Guanosine + Orthophosphate (R01227, EC 3.1.3.5). Catalysed by 5'/3'-nucleotidase: surE.
* Adenine <=> AMP. AMP + Diphosphate <=> Adenine + 5-Phospho-alpha-D-ribose 1-diphosphate (R00190, EC 2.4.2.7). Catalysed by adenine phosphoribosyltransferase: apt (MesoLj131a_21790).
* Adenine => Hypoxanthine. Adenine + H2O <=> Hypoxanthine + Ammonia (R01244, EC 3.5.4.2). Catalysed by adenine deaminase: ade_1 (MesoLj131a_32440).
* dGMP => Deoxyguanosine. dGMP + H2O <=> Deoxyguanosine + Orthophosphate (R01968, EC 3.1.3.5). Catalysed by 5'/3'-nucleotidase: surE.
* UMP => Uridine. UMP + H2O <=> Uridine + Orthophosphate (R00963, EC 3.1.3.5). Catalysed by 5'/3'-nucleotidase: surE.
* CMP => Cytidine. CMP + H2O <=> Cytidine + Orthophosphate (R00511, EC 3.1.3.5). Catalysed by 5'/3'-nucleotidase: surE.
* dUMP => dUDP. ATP + dUMP <=> ADP + dUDP (R02098, EC 2.7.4.9). Catalysed by dTMP kinase: tmk.
* dUMP => Deoxyuridine. dUMP + H2O <=> Deoxyuridine + Orthophosphate (R02102, EC 3.1.3.5). Catalysed by 5'/3'-nucleotidase: surE.
* Deoxyuridine => dUMP. ATP + Deoxyuridine <=> ADP + dUMP (R02099, EC 2.7.1.21). Catalysed by thymidine kinase: tdk (MesoLj131a_21350).
* dCMP => Deoxycytidine. dCMP + H2O <=> Deoxycytidine + Orthophosphate (R01664, EC 3.1.3.5). Catalysed by 5'/3'-nucleotidase: surE.
* dTMP => Thymidine. dTMP + H2O <=> Thymidine + Orthophosphate (R01569, EC 3.1.3.5). Catalysed by 5'/3'-nucleotidase: surE.
* Thymidine => dTMP. ATP + Thymidine <=> ADP + dTMP (R01567, EC 2.7.1.21). Catalysed by thymidine kinase: tdk.
* Thymidine <=> Thymine. Thymidine + Orthophosphate <=> Thymine + 2-Deoxy-D-ribose 1-phosphate (R01570, EC 2.4.2.4). Catalysed by thymidine phosphorylase: deoA (MesoLj131a_17950).
* Xanthosine 5'-phosphate => Xanthosine. Xanthosine 5'-phosphate + H2O <=> Xanthosine + Orthophosphate (R02719, EC 3.1.3.5). Catalysed by 5'/3'-nucleotidase: surE.
* 2'-Deoxyinosine 5'-phosphate => Deoxyinosine. 2'-Deoxyinosine 5'-phosphate + H2O <=> Deoxyinosine + Orthophosphate (R12958, EC 3.1.3.5). Catalysed by 5'/3'-nucleotidase: surE.
* dAMP => Deoxyadenosine. dAMP + H2O <=> Deoxyadenosine + Orthophosphate (R02088, EC 3.1.3.5). Catalysed by 5'/3'-nucleotidase: surE.

Modules complete in this genome:
* Adenine ribonucleotide biosynthesis, IMP => ADP,ATP (M00049)
